Metabolic pathways - Francisella tularensis subsp. novicida U112 (part 1 of 5)
KEGG pathway ftn01100
Organism: Francisella tularensis subsp. novicida U112 (Prokaryotes > Bacteria > other Gammaproteobacteria > Francisella)
Genes are placed on KEGG's reference pathway by orthology. The organism may not use every step.
Class: Pathway map

## Fatty acid biosynthesis, elongation (module M00083, complete in this genome)
(1) Acetyl-[acyl-carrier protein] + Malonyl-[acyl-carrier protein] <=> Acetoacetyl-[acp]. Acetyl-[acyl-carrier protein] + Malonyl-[acyl-carrier protein] <=> Acetoacetyl-[acp] + CO2 + Acyl-carrier protein (R04355, EC 2.3.1.179). Catalysed by 3-oxoacyl-[acyl-carrier-protein] synthase II: fabF (FTN_1341).
(2) Acetoacetyl-[acp] <=> (3R)-3-Hydroxybutanoyl-[acyl-carrier protein]. (3R)-3-Hydroxybutanoyl-[acyl-carrier protein] + NADP+ <=> Acetoacetyl-[acp] + NADPH + H+ (R04533, EC 1.1.1.100). Catalysed by 3-oxoacyl-[acyl-carrier protein] reductase: fabG (FTN_1339).
(3) (3R)-3-Hydroxybutanoyl-[acyl-carrier protein] <=> But-2-enoyl-[acyl-carrier protein]. (3R)-3-Hydroxybutanoyl-[acyl-carrier protein] <=> But-2-enoyl-[acyl-carrier protein] + H2O (R04428, EC 4.2.1.59). Catalysed by 3-hydroxyacyl-[acyl-carrier-protein] dehydratase: fabZ (FTN_1479).
(4) But-2-enoyl-[acyl-carrier protein] <=> Butyryl-[acp]. Butyryl-[acp] + NAD+ <=> But-2-enoyl-[acyl-carrier protein] + NADH + H+ (R04429, EC 1.3.1.9). Catalysed by enoyl-[acyl-carrier protein] reductase I: fabl (FTN_1228). Alternatively: Butyryl-[acp] + NADP+ <=> But-2-enoyl-[acyl-carrier protein] + NADPH + H+ (R04430, EC 1.3.1.10). Catalysed by enoyl-[acyl-carrier protein] reductase I: fabl.
(5) Butyryl-[acp] + Malonyl-[acyl-carrier protein] <=> 3-Oxohexanoyl-[acp]. Butyryl-[acp] + Malonyl-[acyl-carrier protein] <=> 3-Oxohexanoyl-[acp] + CO2 + Acyl-carrier protein (R04952, EC 2.3.1.179). Catalysed by 3-oxoacyl-[acyl-carrier-protein] synthase II: fabF.
(6) 3-Oxohexanoyl-[acp] <=> (3R)-3-Hydroxyhexanoyl-[acyl-carrier protein]. (3R)-3-Hydroxyhexanoyl-[acyl-carrier protein] + NADP+ <=> 3-Oxohexanoyl-[acp] + NADPH + H+ (R04953, EC 1.1.1.100). Catalysed by 3-oxoacyl-[acyl-carrier protein] reductase: fabG.
(7) (3R)-3-Hydroxyhexanoyl-[acyl-carrier protein] <=> trans-Hex-2-enoyl-[acp]. (3R)-3-Hydroxyhexanoyl-[acyl-carrier protein] <=> trans-Hex-2-enoyl-[acp] + H2O (R04954, EC 4.2.1.59). Catalysed by 3-hydroxyacyl-[acyl-carrier-protein] dehydratase: fabZ.
(8) trans-Hex-2-enoyl-[acp] <=> Hexanoyl-[acp]. Hexanoyl-[acp] + NAD+ <=> trans-Hex-2-enoyl-[acp] + NADH + H+ (R04955, EC 1.3.1.9). Catalysed by enoyl-[acyl-carrier protein] reductase I: fabl. Alternatively: Hexanoyl-[acp] + NADP+ <=> trans-Hex-2-enoyl-[acp] + NADPH + H+ (R04956, EC 1.3.1.10). Catalysed by enoyl-[acyl-carrier protein] reductase I: fabl.
(9) Hexanoyl-[acp] + Malonyl-[acyl-carrier protein] <=> 3-Oxooctanoyl-[acp]. Hexanoyl-[acp] + Malonyl-[acyl-carrier protein] <=> 3-Oxooctanoyl-[acp] + CO2 + Acyl-carrier protein (R04957, EC 2.3.1.179). Catalysed by 3-oxoacyl-[acyl-carrier-protein] synthase II: fabF.
(10) 3-Oxooctanoyl-[acp] <=> (3R)-3-Hydroxyoctanoyl-[acyl-carrier protein]. (3R)-3-Hydroxyoctanoyl-[acyl-carrier protein] + NADP+ <=> 3-Oxooctanoyl-[acp] + NADPH + H+ (R04536, EC 1.1.1.100). Catalysed by 3-oxoacyl-[acyl-carrier protein] reductase: fabG.
(11) (3R)-3-Hydroxyoctanoyl-[acyl-carrier protein] <=> trans-Oct-2-enoyl-[acp]. (3R)-3-Hydroxyoctanoyl-[acyl-carrier protein] <=> trans-Oct-2-enoyl-[acp] + H2O (R04537, EC 4.2.1.59). Catalysed by 3-hydroxyacyl-[acyl-carrier-protein] dehydratase: fabZ.
(12) trans-Oct-2-enoyl-[acp] <=> Octanoyl-[acp]. Octanoyl-[acp] + NAD+ <=> trans-Oct-2-enoyl-[acp] + NADH + H+ (R04958, EC 1.3.1.9). Catalysed by enoyl-[acyl-carrier protein] reductase I: fabl. Alternatively: Octanoyl-[acp] + NADP+ <=> trans-Oct-2-enoyl-[acp] + NADPH + H+ (R04959, EC 1.3.1.10). Catalysed by enoyl-[acyl-carrier protein] reductase I: fabl.
(13) Octanoyl-[acp] + Malonyl-[acyl-carrier protein] <=> 3-Oxodecanoyl-[acp]. Octanoyl-[acp] + Malonyl-[acyl-carrier protein] <=> 3-Oxodecanoyl-[acp] + CO2 + Acyl-carrier protein (R04960, EC 2.3.1.179). Catalysed by 3-oxoacyl-[acyl-carrier-protein] synthase II: fabF.
(14) 3-Oxodecanoyl-[acp] <=> (3R)-3-Hydroxydecanoyl-[acyl-carrier protein]. (3R)-3-Hydroxydecanoyl-[acyl-carrier protein] + NADP+ <=> 3-Oxodecanoyl-[acp] + NADPH (R04534, EC 1.1.1.100). Catalysed by 3-oxoacyl-[acyl-carrier protein] reductase: fabG.
(15) (3R)-3-Hydroxydecanoyl-[acyl-carrier protein] <=> trans-Dec-2-enoyl-[acp]. (3R)-3-Hydroxydecanoyl-[acyl-carrier protein] <=> trans-Dec-2-enoyl-[acp] + H2O (R04535, EC 4.2.1.59). Catalysed by 3-hydroxyacyl-[acyl-carrier-protein] dehydratase: fabZ.
(16) trans-Dec-2-enoyl-[acp] <=> Decanoyl-[acp]. Decanoyl-[acp] + NAD+ <=> trans-Dec-2-enoyl-[acp] + NADH + H+ (R04961, EC 1.3.1.9). Catalysed by enoyl-[acyl-carrier protein] reductase I: fabl. Alternatively: Decanoyl-[acp] + NADP+ <=> trans-Dec-2-enoyl-[acp] + NADPH + H+ (R04962, EC 1.3.1.10). Catalysed by enoyl-[acyl-carrier protein] reductase I: fabl.
(17) Decanoyl-[acp] + Malonyl-[acyl-carrier protein] <=> 3-Oxododecanoyl-[acp]. Decanoyl-[acp] + Malonyl-[acyl-carrier protein] <=> 3-Oxododecanoyl-[acp] + CO2 + Acyl-carrier protein (R04963, EC 2.3.1.179). Catalysed by 3-oxoacyl-[acyl-carrier-protein] synthase II: fabF.
(18) 3-Oxododecanoyl-[acp] <=> (3R)-3-Hydroxydodecanoyl-[acyl-carrier protein]. (3R)-3-Hydroxydodecanoyl-[acyl-carrier protein] + NADP+ <=> 3-Oxododecanoyl-[acp] + NADPH + H+ (R04964, EC 1.1.1.100). Catalysed by 3-oxoacyl-[acyl-carrier protein] reductase: fabG.
(19) (3R)-3-Hydroxydodecanoyl-[acyl-carrier protein] <=> trans-Dodec-2-enoyl-[acp]. (3R)-3-Hydroxydodecanoyl-[acyl-carrier protein] <=> trans-Dodec-2-enoyl-[acp] + H2O (R04965, EC 4.2.1.59). Catalysed by 3-hydroxyacyl-[acyl-carrier-protein] dehydratase: fabZ.
(20) trans-Dodec-2-enoyl-[acp] <=> Dodecanoyl-[acyl-carrier protein]. Dodecanoyl-[acyl-carrier protein] + NAD+ <=> trans-Dodec-2-enoyl-[acp] + NADH + H+ (R04724, EC 1.3.1.9). Catalysed by enoyl-[acyl-carrier protein] reductase I: fabl. Alternatively: Dodecanoyl-[acyl-carrier protein] + NADP+ <=> trans-Dodec-2-enoyl-[acp] + NADPH + H+ (R04725, EC 1.3.1.10). Catalysed by enoyl-[acyl-carrier protein] reductase I: fabl.
(21) Dodecanoyl-[acyl-carrier protein] + Malonyl-[acyl-carrier protein] <=> 3-Oxotetradecanoyl-[acp]. Dodecanoyl-[acyl-carrier protein] + Malonyl-[acyl-carrier protein] <=> 3-Oxotetradecanoyl-[acp] + CO2 + Acyl-carrier protein (R04726, EC 2.3.1.179). Catalysed by 3-oxoacyl-[acyl-carrier-protein] synthase II: fabF.
(22) 3-Oxotetradecanoyl-[acp] <=> (3R)-3-Hydroxytetradecanoyl-[acyl-carrier protein]. (3R)-3-Hydroxytetradecanoyl-[acyl-carrier protein] + NADP+ <=> 3-Oxotetradecanoyl-[acp] + NADPH + H+ (R04566, EC 1.1.1.100). Catalysed by 3-oxoacyl-[acyl-carrier protein] reductase: fabG.
(23) (3R)-3-Hydroxytetradecanoyl-[acyl-carrier protein] <=> trans-Tetradec-2-enoyl-[acp]. (3R)-3-Hydroxytetradecanoyl-[acyl-carrier protein] <=> trans-Tetradec-2-enoyl-[acp] + H2O (R04568, EC 4.2.1.59). Catalysed by 3-hydroxyacyl-[acyl-carrier-protein] dehydratase: fabZ.
(24) trans-Tetradec-2-enoyl-[acp] <=> Tetradecanoyl-[acp]. Tetradecanoyl-[acp] + NAD+ <=> trans-Tetradec-2-enoyl-[acp] + NADH + H+ (R04966, EC 1.3.1.9). Catalysed by enoyl-[acyl-carrier protein] reductase I: fabl. Alternatively: Tetradecanoyl-[acp] + NADP+ <=> trans-Tetradec-2-enoyl-[acp] + NADPH + H+ (R04967, EC 1.3.1.10). Catalysed by enoyl-[acyl-carrier protein] reductase I: fabl.
(25) Tetradecanoyl-[acp] + Malonyl-[acyl-carrier protein] <=> 3-Oxohexadecanoyl-[acp]. Tetradecanoyl-[acp] + Malonyl-[acyl-carrier protein] <=> 3-Oxohexadecanoyl-[acp] + CO2 + Acyl-carrier protein (R04968, EC 2.3.1.179). Catalysed by 3-oxoacyl-[acyl-carrier-protein] synthase II: fabF.
(26) 3-Oxohexadecanoyl-[acp] <=> (3R)-3-Hydroxypalmitoyl-[acyl-carrier protein]. (3R)-3-Hydroxypalmitoyl-[acyl-carrier protein] + NADP+ <=> 3-Oxohexadecanoyl-[acp] + NADPH + H+ (R04543, EC 1.1.1.100). Catalysed by 3-oxoacyl-[acyl-carrier protein] reductase: fabG.
(27) (3R)-3-Hydroxypalmitoyl-[acyl-carrier protein] <=> trans-Hexadec-2-enoyl-[acp]. (3R)-3-Hydroxypalmitoyl-[acyl-carrier protein] <=> trans-Hexadec-2-enoyl-[acp] + H2O (R04544, EC 4.2.1.59). Catalysed by 3-hydroxyacyl-[acyl-carrier-protein] dehydratase: fabZ.
(28) trans-Hexadec-2-enoyl-[acp] <=> Hexadecanoyl-[acp]. Hexadecanoyl-[acp] + NAD+ <=> trans-Hexadec-2-enoyl-[acp] + NADH + H+ (R04969, EC 1.3.1.9). Catalysed by enoyl-[acyl-carrier protein] reductase I: fabl. Alternatively: Hexadecanoyl-[acp] + NADP+ <=> trans-Hexadec-2-enoyl-[acp] + NADPH + H+ (R04970, EC 1.3.1.10). Catalysed by enoyl-[acyl-carrier protein] reductase I: fabl.

## De novo purine biosynthesis, PRPP + glutamine => IMP (module M00048, complete in this genome)
(1) 5-Phospho-alpha-D-ribose 1-diphosphate + L-Glutamine <=> 5-Phosphoribosylamine. 5-Phosphoribosylamine + Diphosphate + L-Glutamate <=> L-Glutamine + 5-Phospho-alpha-D-ribose 1-diphosphate + H2O (R01072, EC 2.4.2.14). Catalysed by amidophosphoribosyltransferase: purF (FTN_1700).
(2) 5-Phosphoribosylamine <=> 5'-Phosphoribosylglycinamide. ATP + 5-Phosphoribosylamine + Glycine <=> ADP + Orthophosphate + 5'-Phosphoribosylglycinamide (R04144, EC 6.3.4.13). Catalysed by fusion protein PurCD: FTN_0420.
(3) 5'-Phosphoribosylglycinamide <=> 5'-Phosphoribosyl-N-formylglycinamide. 10-Formyltetrahydrofolate + 5'-Phosphoribosylglycinamide <=> Tetrahydrofolate + 5'-Phosphoribosyl-N-formylglycinamide (R04325, EC 2.1.2.2). Catalysed by phosphoribosylglycinamide formyltransferase 1: purN (FTN_0421). Alternatively: Formate + ATP + 5'-Phosphoribosylglycinamide <=> ADP + Orthophosphate + 5'-Phosphoribosyl-N-formylglycinamide (R06974, EC 6.3.1.21). Catalysed by phosphoribosylglycinamide formyltransferase 2: purT (FTN_1745).
(4) 5'-Phosphoribosyl-N-formylglycinamide <=> 2-(Formamido)-N1-(5'-phosphoribosyl)acetamidine. ATP + 5'-Phosphoribosyl-N-formylglycinamide + L-Glutamine + H2O <=> ADP + Orthophosphate + 2-(Formamido)-N1-(5'-phosphoribosyl)acetamidine + L-Glutamate (R04463, EC 6.3.5.3). Catalysed by phosphoribosylformylglycinamidine synthase: purL (FTN_1699).
(5) 2-(Formamido)-N1-(5'-phosphoribosyl)acetamidine <=> Aminoimidazole ribotide. ATP + 2-(Formamido)-N1-(5'-phosphoribosyl)acetamidine <=> ADP + Orthophosphate + Aminoimidazole ribotide (R04208, EC 6.3.3.1). Catalysed by phosphoribosylformylglycinamidine cyclo-ligase: purM (FTN_0419).
(6) Aminoimidazole ribotide <=> 5-Carboxyamino-1-(5-phospho-D-ribosyl)imidazole. ATP + Aminoimidazole ribotide + HCO3- <=> ADP + Orthophosphate + 5-Carboxyamino-1-(5-phospho-D-ribosyl)imidazole (R07404, EC 6.3.4.18). Catalysed by 5-(carboxyamino)imidazole ribonucleotide synthase: purK (FTN_0423).
(7) 5-Carboxyamino-1-(5-phospho-D-ribosyl)imidazole <=> 1-(5-Phospho-D-ribosyl)-5-amino-4-imidazolecarboxylate (R07405, EC 5.4.99.18). Catalysed by 5-(carboxyamino)imidazole ribonucleotide mutase: purE (FTN_0422).
(8) 1-(5-Phospho-D-ribosyl)-5-amino-4-imidazolecarboxylate <=> 1-(5'-Phosphoribosyl)-5-amino-4-(N-succinocarboxamide)-imidazole. ATP + 1-(5-Phospho-D-ribosyl)-5-amino-4-imidazolecarboxylate + L-Aspartate <=> ADP + Orthophosphate + 1-(5'-Phosphoribosyl)-5-amino-4-(N-succinocarboxamide)-imidazole (R04591, EC 6.3.2.6). Catalysed by fusion protein PurCD: FTN_0420.
(9) 1-(5'-Phosphoribosyl)-5-amino-4-(N-succinocarboxamide)-imidazole <=> 1-(5'-Phosphoribosyl)-5-amino-4-imidazolecarboxamide. 1-(5'-Phosphoribosyl)-5-amino-4-(N-succinocarboxamide)-imidazole <=> Fumarate + 1-(5'-Phosphoribosyl)-5-amino-4-imidazolecarboxamide (R04559, EC 4.3.2.2). Catalysed by adenylosuccinate lyase: purB (FTN_1694).
(10) 1-(5'-Phosphoribosyl)-5-amino-4-imidazolecarboxamide <=> 1-(5'-Phosphoribosyl)-5-formamido-4-imidazolecarboxamide. 10-Formyltetrahydrofolate + 1-(5'-Phosphoribosyl)-5-amino-4-imidazolecarboxamide <=> Tetrahydrofolate + 1-(5'-Phosphoribosyl)-5-formamido-4-imidazolecarboxamide (R04560, EC 2.1.2.3). Catalysed by phosphoribosylaminoimidazolecarboxamide formyltransferase / IMP cyclohydrolase: purH (FTN_0177).
(11) 1-(5'-Phosphoribosyl)-5-formamido-4-imidazolecarboxamide <=> IMP. IMP + H2O <=> 1-(5'-Phosphoribosyl)-5-formamido-4-imidazolecarboxamide (R01127, EC 3.5.4.10). Catalysed by phosphoribosylaminoimidazolecarboxamide formyltransferase / IMP cyclohydrolase: purH.

## Citrate cycle (TCA cycle, Krebs cycle) (module M00009, complete in this genome)
(1) Acetyl-CoA + Oxaloacetate <=> Citrate. Citrate + CoA <=> Acetyl-CoA + H2O + Oxaloacetate (R00351, EC 2.3.3.1). Catalysed by citrate synthase: gltA (FTN_1640).
(2) Citrate <=> Isocitrate. Citrate <=> cis-Aconitate + H2O (R01325, EC 4.2.1.3). Catalysed by aconitate hydratase: acnA (FTN_1623). Then: Isocitrate <=> cis-Aconitate + H2O (R01900, EC 4.2.1.3). Catalysed by aconitate hydratase: acnA. Alternatively: Citrate <=> Isocitrate (R01324, EC 4.2.1.3). Catalysed by aconitate hydratase: acnA.
(3) Isocitrate <=> 2-Oxoglutarate. Isocitrate + NADP+ <=> Oxalosuccinate + NADPH + H+ (R01899, EC 1.1.1.42). Catalysed by isocitrate dehydrogenase: icd (FTN_1434). Then: Oxalosuccinate <=> 2-Oxoglutarate + CO2 (R00268, EC 1.1.1.42). Catalysed by isocitrate dehydrogenase: icd. Alternatively: Isocitrate + NADP+ <=> 2-Oxoglutarate + CO2 + NADPH + H+ (R00267, EC 1.1.1.42). Catalysed by isocitrate dehydrogenase: icd.
(4) 2-Oxoglutarate + Enzyme N6-(lipoyl)lysine => [Dihydrolipoyllysine-residue succinyltransferase] S-succinyldihydrolipoyllysine. 2-Oxoglutarate + Thiamin diphosphate <=> 3-Carboxy-1-hydroxypropyl-ThPP + CO2 (R00621, EC 1.2.4.2). Catalysed by 2-oxoglutarate dehydrogenase E1 component: sucA (FTN_1635). Then: 3-Carboxy-1-hydroxypropyl-ThPP + Enzyme N6-(lipoyl)lysine <=> [Dihydrolipoyllysine-residue succinyltransferase] S-succinyldihydrolipoyllysine + Thiamin diphosphate (R03316, EC 1.2.4.2). Catalysed by 2-oxoglutarate dehydrogenase E1 component: sucA. Alternatively: 2-Oxoglutarate + Enzyme N6-(lipoyl)lysine <=> [Dihydrolipoyllysine-residue succinyltransferase] S-succinyldihydrolipoyllysine + CO2 (R01700, EC 1.2.4.2). Catalysed by 2-oxoglutarate dehydrogenase E1 component: sucA.
(5) [Dihydrolipoyllysine-residue succinyltransferase] S-succinyldihydrolipoyllysine => Succinyl-CoA + Enzyme N6-(dihydrolipoyl)lysine. Succinyl-CoA + Enzyme N6-(dihydrolipoyl)lysine <=> CoA + [Dihydrolipoyllysine-residue succinyltransferase] S-succinyldihydrolipoyllysine (R02570, EC 2.3.1.61). Catalysed by 2-oxoglutarate dehydrogenase E2 component (dihydrolipoamide succinyltransferase): sucB (FTN_1634).
(6) Enzyme N6-(dihydrolipoyl)lysine <=> Enzyme N6-(lipoyl)lysine. Enzyme N6-(dihydrolipoyl)lysine + NAD+ <=> Enzyme N6-(lipoyl)lysine + NADH + H+ (R07618, EC 1.8.1.4). Catalysed by dihydrolipoyl dehydrogenase: lpdA (FTN_1492).
(7) Succinyl-CoA <=> Succinate. ATP + Succinate + CoA <=> ADP + Orthophosphate + Succinyl-CoA (R00405, EC 6.2.1.5). Catalysed by succinyl-CoA synthetase alpha subunit: sucD (FTN_0593); succinyl-CoA synthetase beta subunit: sucC (FTN_0594).
(8) Succinate <=> Fumarate. Quinone + Succinate <=> Hydroquinone + Fumarate (R02164, EC 1.3.5.1). Catalysed by succinate dehydrogenase flavoprotein subunit: sdhA (FTN_1637); succinate dehydrogenase iron-sulfur subunit: sdhB (FTN_1636); succinate dehydrogenase cytochrome b subunit: sdhC (FTN_1639); succinate dehydrogenase membrane anchor subunit: sdhD (FTN_1638).
(9) Fumarate <=> (S)-Malate. (S)-Malate <=> Fumarate + H2O (R01082, EC 4.2.1.2). Catalysed by fumarate hydratase, class I: fumA (FTN_0337); fumarate hydratase, class II: fumC (FTN_0220).
(10) (S)-Malate <=> Oxaloacetate. (S)-Malate + NAD+ <=> Oxaloacetate + NADH + H+ (R00342, EC 1.1.1.37). Catalysed by malate dehydrogenase: mdh (FTN_0980).

## Valine/isoleucine biosynthesis, pyruvate => valine / 2-oxobutanoate => isoleucine (module M00019, complete in this genome)
(1) Pyruvate <=> (S)-2-Acetolactate. (S)-2-Acetolactate + CO2 <=> 2 Pyruvate (R00226, EC 2.2.1.6). Catalysed by acetolactate synthase I/II/III large subunit: ilvB (FTN_1042); acetolactate synthase I/III small subunit: ilvN (FTN_1041).
(2) (S)-2-Acetolactate <=> 3-Hydroxy-3-methyl-2-oxobutanoic acid (R05071, EC 1.1.1.86). Catalysed by ketol-acid reductoisomerase: ilvC (FTN_1040).
(3) 3-Hydroxy-3-methyl-2-oxobutanoic acid => (R)-2,3-Dihydroxy-3-methylbutanoate. (R)-2,3-Dihydroxy-3-methylbutanoate + NADP+ <=> 3-Hydroxy-3-methyl-2-oxobutanoic acid + NADPH + H+ (R04440, EC 1.1.1.86). Catalysed by ketol-acid reductoisomerase: ilvC.
- Alternative to steps 2-3: (S)-2-Acetolactate => (R)-2,3-Dihydroxy-3-methylbutanoate. (R)-2,3-Dihydroxy-3-methylbutanoate + NADP+ <=> (S)-2-Acetolactate + NADPH + H+ (R04439, EC 1.1.1.86). Catalysed by ketol-acid reductoisomerase: ilvC.
(4) (R)-2,3-Dihydroxy-3-methylbutanoate <=> 3-Methyl-2-oxobutanoic acid. (R)-2,3-Dihydroxy-3-methylbutanoate <=> 3-Methyl-2-oxobutanoic acid + H2O (R04441, EC 4.2.1.9). Catalysed by dihydroxy-acid dehydratase: ilvD (FTN_1043).
(5) 3-Methyl-2-oxobutanoic acid <=> L-Valine. L-Valine + 2-Oxoglutarate <=> 3-Methyl-2-oxobutanoic acid + L-Glutamate (R01214, EC 2.6.1.42). Catalysed by branched-chain amino acid aminotransferase: ilvE (FTN_0063).
(6) New starting compound: 2-Oxobutanoate <=> (S)-2-Aceto-2-hydroxybutanoate. Pyruvate + 2-Oxobutanoate <=> (S)-2-Aceto-2-hydroxybutanoate + CO2 (R08648, EC 2.2.1.6). Catalysed by acetolactate synthase I/II/III large subunit: ilvB; acetolactate synthase I/III small subunit: ilvN.
(7) (S)-2-Aceto-2-hydroxybutanoate <=> (R)-3-Hydroxy-3-methyl-2-oxopentanoate (R05069, EC 1.1.1.86). Catalysed by ketol-acid reductoisomerase: ilvC.
(8) (R)-3-Hydroxy-3-methyl-2-oxopentanoate => (R)-2,3-Dihydroxy-3-methylpentanoate. (R)-2,3-Dihydroxy-3-methylpentanoate + NADP+ <=> (R)-3-Hydroxy-3-methyl-2-oxopentanoate + NADPH + H+ (R05068, EC 1.1.1.86). Catalysed by ketol-acid reductoisomerase: ilvC.
(9) (R)-2,3-Dihydroxy-3-methylpentanoate <=> (S)-3-Methyl-2-oxopentanoic acid. (R)-2,3-Dihydroxy-3-methylpentanoate <=> (S)-3-Methyl-2-oxopentanoic acid + H2O (R05070, EC 4.2.1.9). Catalysed by dihydroxy-acid dehydratase: ilvD.
(10) (S)-3-Methyl-2-oxopentanoic acid <=> L-Isoleucine. L-Isoleucine + 2-Oxoglutarate <=> (S)-3-Methyl-2-oxopentanoic acid + L-Glutamate (R02199, EC 2.6.1.42). Catalysed by branched-chain amino acid aminotransferase: ilvE.

## Pimeloyl-ACP biosynthesis, BioC-BioH pathway, malonyl-ACP => pimeloyl-ACP (module M00572, complete in this genome)
(1) Malonyl-[acyl-carrier protein] <=> Malonyl-[acp] methyl ester. S-Adenosyl-L-methionine + Malonyl-[acyl-carrier protein] <=> S-Adenosyl-L-homocysteine + Malonyl-[acp] methyl ester (R09543, EC 2.1.1.197). Catalysed by malonyl-CoA O-methyltransferase: FTN_0450, bioC (FTN_0813).
(2) Malonyl-[acp] methyl ester <=> 3-Ketoglutaryl-[acp] methyl ester. Malonyl-[acp] methyl ester + Malonyl-[acyl-carrier protein] <=> 3-Ketoglutaryl-[acp] methyl ester + CO2 + Acyl-carrier protein (R10115, EC 2.3.1.179). Catalysed by 3-oxoacyl-[acyl-carrier-protein] synthase II: fabF.
(3) 3-Ketoglutaryl-[acp] methyl ester <=> 3-Hydroxyglutaryl-[acp] methyl ester. 3-Ketoglutaryl-[acp] methyl ester + NADPH + H+ <=> 3-Hydroxyglutaryl-[acp] methyl ester + NADP+ (R10116, EC 1.1.1.100). Catalysed by 3-oxoacyl-[acyl-carrier protein] reductase: fabG.
(4) 3-Hydroxyglutaryl-[acp] methyl ester <=> Enoylglutaryl-[acp] methyl ester. 3-Hydroxyglutaryl-[acp] methyl ester <=> Enoylglutaryl-[acp] methyl ester + H2O (R10117, EC 4.2.1.59). Catalysed by 3-hydroxyacyl-[acyl-carrier-protein] dehydratase: fabZ.
(5) Enoylglutaryl-[acp] methyl ester <=> Glutaryl-[acp] methyl ester. Enoylglutaryl-[acp] methyl ester + NADPH + H+ <=> Glutaryl-[acp] methyl ester + NADP+ (R10118, EC 1.3.1.10). Catalysed by enoyl-[acyl-carrier protein] reductase I: fabl.
(6) Glutaryl-[acp] methyl ester <=> 3-Ketopimeloyl-[acp] methyl ester. Glutaryl-[acp] methyl ester + Malonyl-[acyl-carrier protein] <=> 3-Ketopimeloyl-[acp] methyl ester + CO2 + Acyl-carrier protein (R10119, EC 2.3.1.179). Catalysed by 3-oxoacyl-[acyl-carrier-protein] synthase II: fabF.
(7) 3-Ketopimeloyl-[acp] methyl ester <=> 3-Hydroxypimeloyl-[acp] methyl ester. 3-Ketopimeloyl-[acp] methyl ester + NADPH + H+ <=> 3-Hydroxypimeloyl-[acp] methyl ester + NADP+ (R10120, EC 1.1.1.100). Catalysed by 3-oxoacyl-[acyl-carrier protein] reductase: fabG.
(8) 3-Hydroxypimeloyl-[acp] methyl ester <=> Enoylpimeloyl-[acp] methyl ester. 3-Hydroxypimeloyl-[acp] methyl ester <=> Enoylpimeloyl-[acp] methyl ester + H2O (R10121, EC 4.2.1.59). Catalysed by 3-hydroxyacyl-[acyl-carrier-protein] dehydratase: fabZ.
(9) Enoylpimeloyl-[acp] methyl ester <=> Pimeloyl-[acyl-carrier protein] methyl ester. Enoylpimeloyl-[acp] methyl ester + NADPH + H+ <=> Pimeloyl-[acyl-carrier protein] methyl ester + NADP+ (R10122, EC 1.3.1.10). Catalysed by enoyl-[acyl-carrier protein] reductase I: fabl.
(10) Pimeloyl-[acyl-carrier protein] methyl ester <=> Pimeloyl-[acyl-carrier protein]. Pimeloyl-[acyl-carrier protein] methyl ester + H2O <=> Pimeloyl-[acyl-carrier protein] + Methanol (R09725, EC 3.1.1.85). Catalysed by pimeloyl-[acyl-carrier protein] methyl ester esterase: FTN_0818.

## Deoxyribonucleotide biosynthesis, ADP/GDP/CDP/UDP => dATP/dGTP/dCTP/dUTP (module M00053, complete in this genome)
(1) ADP <=> dADP. dADP + Thioredoxin disulfide + H2O <=> Thioredoxin + ADP (R02017, EC 1.17.4.1). Catalysed by ribonucleoside-diphosphate reductase alpha chain: nrdA (FTN_0981); ribonucleoside-diphosphate reductase beta chain: FTN_0983.
(2) dADP <=> dATP. ATP + dADP <=> ADP + dATP (R01137, EC 2.7.4.6). Catalysed by nucleoside-diphosphate kinase: ndk (FTN_0271).
(3) New starting compound: GDP <=> dGDP. dGDP + Thioredoxin disulfide + H2O <=> GDP + Thioredoxin (R02019, EC 1.17.4.1). Catalysed by ribonucleoside-diphosphate reductase alpha chain: nrdA; ribonucleoside-diphosphate reductase beta chain: FTN_0983.
(4) dGDP <=> dGTP. ATP + dGDP <=> ADP + dGTP (R01857, EC 2.7.4.6). Catalysed by nucleoside-diphosphate kinase: ndk.
(5) New starting compound: CDP <=> dCDP. dCDP + Thioredoxin disulfide + H2O <=> Thioredoxin + CDP (R02024, EC 1.17.4.1). Catalysed by ribonucleoside-diphosphate reductase alpha chain: nrdA; ribonucleoside-diphosphate reductase beta chain: FTN_0983.
(6) dCDP <=> dCTP. ATP + dCDP <=> ADP + dCTP (R02326, EC 2.7.4.6). Catalysed by nucleoside-diphosphate kinase: ndk.
(7) New starting compound: UDP <=> dUDP. dUDP + Thioredoxin disulfide + H2O <=> Thioredoxin + UDP (R02018, EC 1.17.4.1). Catalysed by ribonucleoside-diphosphate reductase alpha chain: nrdA; ribonucleoside-diphosphate reductase beta chain: FTN_0983.
(8) dUDP <=> dUTP. ATP + dUDP <=> ADP + dUTP (R02331, EC 2.7.4.6). Catalysed by nucleoside-diphosphate kinase: ndk.

## Gluconeogenesis, oxaloacetate => fructose-6P (module M00003, complete in this genome)
(1) Oxaloacetate <=> Phosphoenolpyruvate. ATP + Oxaloacetate <=> ADP + Phosphoenolpyruvate + CO2 (R00341, EC 4.1.1.49). Catalysed by phosphoenolpyruvate carboxykinase (ATP): pckA (FTN_0540).
(2) Phosphoenolpyruvate <=> 2-Phospho-D-glycerate. 2-Phospho-D-glycerate <=> Phosphoenolpyruvate + H2O (R00658, EC 4.2.1.11). Catalysed by enolase 1/2/3: eno (FTN_0621).
(3) 2-Phospho-D-glycerate <=> 3-Phospho-D-glycerate (R01518, EC 5.4.2.12). Catalysed by 2,3-bisphosphoglycerate-independent phosphoglycerate mutase: gpmI (FTN_0648).
(4) 3-Phospho-D-glycerate <=> 3-Phospho-D-glyceroyl phosphate. ATP + 3-Phospho-D-glycerate <=> ADP + 3-Phospho-D-glyceroyl phosphate (R01512, EC 2.7.2.3). Catalysed by phosphoglycerate kinase: pgk (FTN_1331).
(5) 3-Phospho-D-glyceroyl phosphate <=> D-Glyceraldehyde 3-phosphate. D-Glyceraldehyde 3-phosphate + Orthophosphate + NAD+ <=> 3-Phospho-D-glyceroyl phosphate + NADH + H+ (R01061, EC 1.2.1.12). Catalysed by glyceraldehyde 3-phosphate dehydrogenase (phosphorylating): gapA (FTN_1332).
(6) D-Glyceraldehyde 3-phosphate <=> Glycerone phosphate (R01015, EC 5.3.1.1). Catalysed by triosephosphate isomerase (TIM): tpiA (FTN_1631).
(7) Glycerone phosphate + D-Glyceraldehyde 3-phosphate <=> D-Fructose 1,6-bisphosphate. D-Fructose 1,6-bisphosphate <=> Glycerone phosphate + D-Glyceraldehyde 3-phosphate (R01068, EC 4.1.2.13). Catalysed by fructose-bisphosphate aldolase, class II: fbaA (FTN_1329).
(8) D-Fructose 1,6-bisphosphate <=> D-Fructose 6-phosphate. D-Fructose 1,6-bisphosphate + H2O <=> D-Fructose 6-phosphate + Orthophosphate (R00762, EC 3.1.3.11). Catalysed by fructose-1,6-bisphosphatase II: gplX (FTN_0298).

## Shikimate pathway, phosphoenolpyruvate + erythrose-4P => chorismate (module M00022, complete in this genome)
(1) Phosphoenolpyruvate + D-Erythrose 4-phosphate <=> 2-Dehydro-3-deoxy-D-arabino-heptonate 7-phosphate. Phosphoenolpyruvate + D-Erythrose 4-phosphate + H2O <=> 2-Dehydro-3-deoxy-D-arabino-heptonate 7-phosphate + Orthophosphate (R01826, EC 2.5.1.54). Catalysed by 3-deoxy-7-phosphoheptulonate synthase: aroG (FTN_0842).
(2) 2-Dehydro-3-deoxy-D-arabino-heptonate 7-phosphate <=> 3-Dehydroquinate. 2-Dehydro-3-deoxy-D-arabino-heptonate 7-phosphate <=> 3-Dehydroquinate + Orthophosphate (R03083, EC 4.2.3.4). Catalysed by 3-dehydroquinate synthase: aroB (FTN_1135).
(3) 3-Dehydroquinate <=> 3-Dehydroshikimate. 3-Dehydroquinate <=> 3-Dehydroshikimate + H2O (R03084, EC 4.2.1.10). Catalysed by 3-dehydroquinate dehydratase II: aroD (FTN_0562).
(4) 3-Dehydroshikimate <=> Shikimate. Shikimate + NADP+ <=> 3-Dehydroshikimate + NADPH + H+ (R02413, EC 1.1.1.25). Catalysed by shikimate dehydrogenase: aroE (FTN_0078).
(5) Shikimate <=> Shikimate 3-phosphate. ATP + Shikimate <=> ADP + Shikimate 3-phosphate (R02412, EC 2.7.1.71). Catalysed by shikimate kinase: aroK (FTN_1136).
(6) Shikimate 3-phosphate <=> 5-O-(1-Carboxyvinyl)-3-phosphoshikimate. Phosphoenolpyruvate + Shikimate 3-phosphate <=> Orthophosphate + 5-O-(1-Carboxyvinyl)-3-phosphoshikimate (R03460, EC 2.5.1.19). Catalysed by 3-phosphoshikimate 1-carboxyvinyltransferase: aroA (FTN_1091).
(7) 5-O-(1-Carboxyvinyl)-3-phosphoshikimate <=> Chorismate. 5-O-(1-Carboxyvinyl)-3-phosphoshikimate <=> Chorismate + Orthophosphate (R01714, EC 4.2.3.5). Catalysed by chorismate synthase: aroC (FTN_0402).

## UDP-MurNAc biosynthesis, Fru-6P => UDP-MurNAc (module M00995, complete in this genome)
(1) D-Fructose 6-phosphate <=> D-Glucosamine 6-phosphate. L-Glutamine + D-Fructose 6-phosphate <=> L-Glutamate + D-Glucosamine 6-phosphate (R00768, EC 2.6.1.16). Catalysed by glutamine---fructose-6-phosphate transaminase (isomerizing): glmS (FTN_0485), FTN_1080.
(2) D-Glucosamine 6-phosphate <=> alpha-D-Glucosamine 1-phosphate. alpha-D-Glucosamine 1-phosphate <=> D-Glucosamine 6-phosphate (R02060, EC 5.4.2.10). Catalysed by phosphoglucosamine mutase: mrsA (FTN_1632).
(3) alpha-D-Glucosamine 1-phosphate <=> N-Acetyl-alpha-D-glucosamine 1-phosphate. Acetyl-CoA + alpha-D-Glucosamine 1-phosphate <=> CoA + N-Acetyl-alpha-D-glucosamine 1-phosphate (R05332, EC 2.3.1.157). Catalysed by bifunctional UDP-N-acetylglucosamine pyrophosphorylase / glucosamine-1-phosphate N-acetyltransferase: glmU (FTN_0484).
(4) N-Acetyl-alpha-D-glucosamine 1-phosphate <=> UDP-N-acetyl-alpha-D-glucosamine. UTP + N-Acetyl-alpha-D-glucosamine 1-phosphate <=> Diphosphate + UDP-N-acetyl-alpha-D-glucosamine (R00416, EC 2.7.7.23). Catalysed by bifunctional UDP-N-acetylglucosamine pyrophosphorylase / glucosamine-1-phosphate N-acetyltransferase: glmU.
(5) UDP-N-acetyl-alpha-D-glucosamine <=> UDP-N-acetyl-3-(1-carboxyvinyl)-D-glucosamine. Phosphoenolpyruvate + UDP-N-acetyl-alpha-D-glucosamine <=> UDP-N-acetyl-3-(1-carboxyvinyl)-D-glucosamine + Orthophosphate (R00660, EC 2.5.1.7). Catalysed by UDP-N-acetylglucosamine 1-carboxyvinyltransferase: murA (FTN_0447).
(6) UDP-N-acetyl-3-(1-carboxyvinyl)-D-glucosamine <=> UDP-N-acetylmuramate. UDP-N-acetylmuramate + NAD+ <=> UDP-N-acetyl-3-(1-carboxyvinyl)-D-glucosamine + NADH + H+ (R03191, EC 1.3.1.98). Catalysed by UDP-N-acetylmuramate dehydrogenase: murB (FTN_0448). Alternatively: UDP-N-acetylmuramate + NADP+ <=> UDP-N-acetyl-3-(1-carboxyvinyl)-D-glucosamine + NADPH + H+ (R03192, EC 1.3.1.98). Catalysed by UDP-N-acetylmuramate dehydrogenase: murB.

## Tryptophan biosynthesis, chorismate => tryptophan (module M00023, complete in this genome)
(1) Chorismate <=> Anthranilate. Chorismate + Ammonia <=> Anthranilate + Pyruvate + H2O (R00985, EC 4.1.3.27). Catalysed by anthranilate synthase component I: trpE (FTN_1778); anthranilate synthase component II: pabA (FTN_0823), trpG (FTN_1777). Alternatively: Chorismate + L-Glutamine <=> Anthranilate + Pyruvate + L-Glutamate (R00986, EC 4.1.3.27). Catalysed by anthranilate synthase component I: trpE; anthranilate synthase component II: pabA, trpG.
(2) Anthranilate <=> N-(5-Phospho-D-ribosyl)anthranilate. N-(5-Phospho-D-ribosyl)anthranilate + Diphosphate <=> Anthranilate + 5-Phospho-alpha-D-ribose 1-diphosphate (R01073, EC 2.4.2.18). Catalysed by anthranilate phosphoribosyltransferase: trpD (FTN_1776).
(3) N-(5-Phospho-D-ribosyl)anthranilate <=> 1-(2-Carboxyphenylamino)-1-deoxy-D-ribulose 5-phosphate (R03509, EC 5.3.1.24). Catalysed by indole-3-glycerol phosphate synthase / phosphoribosylanthranilate isomerase: FTN_1770.
